SRR9205666.asm1 (Gibbons-Lab/2021_microbiome_course_data): Fructose and mannose metabolism
Organism: an organism or community that the file does not name
7 reactions and 9 genes.
The model file names no subsystems; reactions are grouped by the subsystem or pathway that their identifiers have in BiGG, VMH, KEGG or MetaCyc, so a group may be only a fragment of its pathway.

1. A6PAG
   ATP + D-Galactose => ADP + D-Galactose 6-phosphate + H+  (cytosol)

2. CD6P
   CTP + D-Fructose 6-phosphate => CDP + D-Fructose 1,6-bisphosphate + H+  (cytosol)
   Genes: k141_59_87

3. D Fructose 1 phosphate D glyceraldehyde 3 phosphate lyase, EC 4.1.2.13
   D-Fructose 1-phosphate <=> Dihydroxyacetone phosphate + D-Glyceraldehyde  (cytosol)
   Genes: k141_50_21

4. ID6P
   D-Fructose 6-phosphate + ITP => D-Fructose 1,6-bisphosphate + H+ + IDP  (cytosol)
   Genes: k141_59_87

5. Mannose 1 phosphate guanylyltransferase, EC 2.7.7.13
   GTP + H+ + D-Mannose 1-phosphate => GDP-D-mannose + Diphosphate  (cytosol)
   Genes: k141_102_72 or k141_25_131 or k141_91_145 or k141_91_262 or k141_91_42

6. D sorbitol dehydrogenase  D fructose producing, EC 1.1.1.14, 1.1.1.15
   NAD+ + D-Sorbitol => D-Fructose + H+ + NADH  (cytosol)
   Genes: k141_35_2 or k141_97_96

7. UTP:D-fructose-6-phosphate 1-phosphotransferase EC:2.7.1.11
   D-Fructose 6-phosphate + UTP => D-Fructose 1,6-bisphosphate + H+ + UDP  (cytosol)
   Genes: k141_59_87

Genes: k141_59_87, k141_50_21, k141_102_72, k141_25_131, k141_91_145, k141_91_262, k141_91_42, k141_35_2, k141_97_96